One subsystem of Lactobacillus plantarum 4_3 (Tjmoutinho/Lactobacillus), a genome-scale metabolic model of Lactiplantibacillus plantarum 4_3: 3 reactions and 5 genes.
The model file names no subsystems; reactions are grouped by the subsystem or pathway that their identifiers have in BiGG, VMH, KEGG or MetaCyc, so a group may be only a fragment of its pathway.

reaction | equation | compartment | EC | gene rule | PMID
4-hydroxy-5-phenyltetrahydro-1,3-oxazin-2-one:NAD+ oxidoreductase | NAD + 4-Hydroxy-5-phenyltetrahydro-1,3-oxazin-2-one <-> NADH + H+ + 5-Phenyl-1,3-oxazinane-2,4-dione | cytosol | 1.1.1.1 | 1382366_._3_._peg_._1075 or 1382366_._3_._peg_._1442 or 1382366_._3_._peg_._2323 or 1382366_._3_._peg_._2645 or 1382366_._3_._peg_._703 | -
alcophosphamide:NAD+ oxidoreductase | NADH + H+ + Aldophosphamide <-> NAD + Alcophosphamide | cytosol | 1.1.1.1 | 1382366_._3_._peg_._1075 or 1382366_._3_._peg_._1442 or 1382366_._3_._peg_._2323 or 1382366_._3_._peg_._2645 or 1382366_._3_._peg_._703 | -
2-phenyl-1,3-propanediol monocarbamate:NAD+ oxidoreductase | NAD + 2-Phenyl-1,3-propanediol monocarbamate <-> NADH + H+ + 3-Carbamoyl-2-phenylpropionaldehyde | cytosol | 1.1.1.1 | 1382366_._3_._peg_._1075 or 1382366_._3_._peg_._1442 or 1382366_._3_._peg_._2323 or 1382366_._3_._peg_._2645 or 1382366_._3_._peg_._703 | -

Subsystem: Drug metabolism - cytochrome P450